# ABC transporters - Clavibacter michiganensis subsp. insidiosus
KEGG pathway cmh02010
Organism: Clavibacter michiganensis subsp. insidiosus (Prokaryotes > Bacteria > Actinomycetota > Clavibacter)
Derived from the reference map by orthology, which does not show that the pathway is active here.
Class: Environmental Information Processing > Membrane transport

## Interactions and regulation (reference wiring, genes placed by orthology)
  Key: -> activation, -| inhibition, => induced expression, =| repressed expression, --- binding, -+- dissociation, ..> indirect effect, -/- lost interaction, ... state change.
  Alkanesulfonate is linked to the complex of VO01_08195 [ssuB] + VO01_08185 [ssuC] + VO01_08190 [ssuA] (relation type not given)
  Fe3+ is linked to the complex of VO01_05520 [afuC] + VO01_05515 [afuB] + VO01_05525 [afuA] (relation type not given)
  Molybdate is linked to the complex of VO01_10855 [modC] + VO01_10860 [modB] + VO01_10865 [modA] (relation type not given)
  Maltose/Maltodextrin is linked to VO01_12750 [msmX] (relation type not given)
  Betaine/Choline/L-Proline is linked to the complex of VO01_06775 [opuA]/VO01_07740 [opuA] + VO01_06780 [opuBD] group (VO01_06780 [opuBD], VO01_06785 [opuBD], VO01_07735 [opuBD], VO01_07745 [opuBD]) + VO01_06790 [opuC]/VO01_07750 [opuC] (relation type not given)
  Galactose oligosaccharide/Cyclomaltodextrin/Maltodextrin is linked to VO01_12750 [msmX] (relation type not given)
  Melibiose/Raffinose/Isomaltotriose is linked to the complex of VO01_12750 [msmX] + VO01_01335 [msmG] + VO01_01330 [msmF] + VO01_01320 [msmE] (relation type not given)
  Mannitol/D-Sorbitol is linked to VO01_12750 [msmX] (relation type not given)
  Sucrose/Maltose/alpha,alpha-Trehalose is linked to the complex of VO01_11990 [aglE] + VO01_12750 [msmX] + VO01_11980 [aglG] + VO01_11985 [aglF] (relation type not given)
  Cellobiose is linked to the complex of VO01_12750 [msmX] + VO01_01615 [cebE] (relation type not given)
  alpha-1,5-L-Arabinobiose/alpha-1,5-L-Arabinotriose/alpha-1,5-L-Arabinotetraose is linked to VO01_12750 [msmX] (relation type not given)
  Chitobiose is linked to VO01_12750 [msmX] (relation type not given)
  D-Glucose/D-Mannose is linked to VO01_12750 [msmX] (relation type not given)

## Genes
  VO01_08190: ABC transporter substrate-binding protein [K15553]
  VO01_08185: nitrate ABC transporter permease [K15554]
  VO01_08195: ABC transporter [K15555; EC 7.6.2.14]
  VO01_10865: molybdate-binding protein [K02020]
  VO01_10860: molybdate ABC transporter permease [K02018]
  VO01_10855: molybdenum ABC transporter ATP-binding protein [K02017; EC 7.3.2.5]
  VO01_05525: ABC transporter substrate-binding protein [K02012]
  VO01_05515: iron ABC transporter permease [K02011]
  VO01_05520: ABC transporter [K02010; EC 7.2.2.7]
  VO01_06790: glycine/betaine ABC transporter [K05845]
  VO01_07750: glycine/betaine ABC transporter substrate-binding protein [K05845]
  VO01_06780: ABC transporter permease [K05846]
  VO01_06785: glycine/betaine ABC transporter permease [K05846]
  VO01_07735: ABC transporter permease [K05846]
  VO01_07745: ABC transporter permease [K05846]
  VO01_06775: ABC transporter ATP-binding protein [K05847; EC 7.6.2.9]
  VO01_07740: ABC transporter [K05847; EC 7.6.2.9]
  VO01_12750: sugar ABC transporter ATP-binding protein [K10112; EC 7.5.2.-]
  VO01_01320: sugar ABC transporter substrate-binding protein [K10117]
  VO01_01330: sugar ABC transporter permease [K10118]
  VO01_01335: thiamine ABC transporter ATP-binding protein [K10119]
  VO01_11990: sugar ABC transporter substrate-binding protein [K10232]
  VO01_11985: ABC transporter permease [K10233]
  VO01_11980: sugar ABC transporter permease [K10234]
  VO01_01615: sugar ABC transporter substrate-binding protein [K10240]
  VO01_01620: cytochrome
